Transport, extracellular in Homo sapiens (part 9 of 9)
Subsystem of Generic genome-scale metabolic model of Homo sapiens (vttresearch/Comp2GPR), a genome-scale metabolic model of Homo sapiens. It holds 1642 reactions and 301 genes.
The model file names no subsystems; reactions are grouped by the subsystem or pathway that their identifiers have in BiGG, VMH, KEGG or MetaCyc, so a group may be only a fragment of its pathway.

1507. transport of L-3-amino-isobutanoate (cytosol to extracellular)
   L-3-amino-isobutanoate [cytosol] → L-3-amino-isobutanoate [extracellular]

1508. 3-Amino-Isobutyrate Transport, Sodium Symport
   L-3-amino-isobutanoate [extracellular] + 2 Na+ [extracellular] ⇌ L-3-amino-isobutanoate [cytosol] + 2 Na+ [cytosol]
   Evidence: PMID 21501141, 15058382, 18195088

1509. 3-Amino-Isobutyrate Transport, Proton Symport
   H+ [extracellular] + L-3-amino-isobutanoate [extracellular] ⇌ H+ [cytosol] + L-3-amino-isobutanoate [cytosol]
   Evidence: PMID 21501141, 15058382, 18195088

1510. D-Proline:oxygen oxidoreductase, EC 1.4.3.3
   D-proline + O2 → 1-pyrroline-2-carboxylate + H+ + H2O2  (cytosol)
   Genes: DAO

1511. transport of riboflavin (cytosol to extracellular)
   ATP [cytosol] + H2O [cytosol] + riboflavin [extracellular] → ADP [cytosol] + H+ [cytosol] + Pi [cytosol] + riboflavin [cytosol]
   Genes: SLC52A3

1512. Secretion of Riboflavin
   ATP [cytosol] + H2O [cytosol] + riboflavin [cytosol] → ADP [cytosol] + H+ [cytosol] + Pi [cytosol] + riboflavin [extracellular]
   Genes: SLC52A1 or SLC52A2
   Evidence: PMID 21854757, 20463145, 8504119
   Note: https://doi.org/10.1258/000456306775141713 chapter 12, page 291-292

1513. transport of D-proline (cytosol to extracellular)
   D-proline [extracellular] + H+ [extracellular] → D-proline [cytosol] + H+ [cytosol]
   Genes: SLC36A1

1514. D-Proline Transport, Extracellular
   D-proline [cytosol] ⇌ D-proline [extracellular]
   Note: added during gap-filling. Diffusion into the blood is assumed.

1515. Vitamin Transport by ABCa4
   ATP [cytosol] + H2O [cytosol] + retinal [extracellular] → ADP [cytosol] + H+ [cytosol] + Pi [cytosol] + retinal [cytosol]
   Genes: ABCA4

1516. Transport of Retinal
   retinal [cytosol] ⇌ retinal [extracellular]
   Evidence: PMID 24870542

1517. Transport of O-Acetylcarnitine
   Na+ [cytosol] + O-acetylcarnitine [cytosol] ⇌ Na+ [extracellular] + O-acetylcarnitine [extracellular]
   Genes: SLC22A5

1518. Transport of Acetyl Carnitine
   O-acetylcarnitine [extracellular] ⇌ O-acetylcarnitine [cytosol]

1519. Transport of 6Z,9Z-Octadecadienoylcarnitine
   (6Z,9Z)-octadecadienoylcarnitine [cytosol] + Na+ [cytosol] → (6Z,9Z)-octadecadienoylcarnitine [extracellular] + Na+ [extracellular]
   Genes: SLC22A5

1520. Transport of 6Z,9Z-Octadecadienoylcarnitine
   (6Z,9Z)-octadecadienoylcarnitine [extracellular] ⇌ (6Z,9Z)-octadecadienoylcarnitine [cytosol]

1521. Transport of L-Oleoylcarnitine
   Na+ [cytosol] + octadecenoylcarnitine(5) [cytosol] → Na+ [extracellular] + octadecenoylcarnitine(5) [extracellular]
   Genes: SLC22A5

1522. Transport of L-Oleoylcarnitine
   octadecenoylcarnitine(5) [extracellular] ⇌ octadecenoylcarnitine(5) [cytosol]

1523. Transport of O-Octadecanoyl-R-Carnitine
   Na+ [cytosol] + stearoylcarnitine [cytosol] → Na+ [extracellular] + stearoylcarnitine [extracellular]
   Genes: SLC22A5

1524. Transport of O-Octadecanoyl-R-Carnitine
   stearoylcarnitine [extracellular] ⇌ stearoylcarnitine [cytosol]

1525. Transport of L-Palmitoylcarnitine
   L-palmitoylcarnitine [cytosol] + Na+ [cytosol] → L-palmitoylcarnitine [extracellular] + Na+ [extracellular]
   Genes: SLC22A5

1526. Transport of L-Palmitoylcarnitine
   L-palmitoylcarnitine [extracellular] ⇌ L-palmitoylcarnitine [cytosol]

1527. Transport of Palmitoleoyl-Carnitine
   Na+ [cytosol] + palmitoleoyl-carnitine [cytosol] → Na+ [extracellular] + palmitoleoyl-carnitine [extracellular]
   Genes: SLC22A5

1528. Transport of Palmitoleoyl-Carnitine
   palmitoleoyl-carnitine [extracellular] ⇌ palmitoleoyl-carnitine [cytosol]

1529. Transport of 12-Hydroperoxyeicosa-5, 8, 10, 14-Tetraenoate, by FATP, EC 3.1.1.4
   12(S)-HPETE [cytosol] + ATP [cytosol] + H2O [cytosol] → 12(S)-HPETE [extracellular] + ADP [cytosol] + H+ [cytosol] + Pi [cytosol]
   Evidence: PMID 9831619, 5555776, 23104810

1530. Transport of 12-Hydroperoxyeicosa-5, 8, 10, 14-Tetraenoate, by Diffusion
   12(S)-HPETE [extracellular] → 12(S)-HPETE [cytosol]
   Evidence: PMID 17494091, 17164132, 8593700

1531. Transport of 15(S)-HPETE, Active Transport, EC 3.1.1.4
   15(S)-HPETE [cytosol] + ATP [cytosol] + H2O [cytosol] → 15(S)-HPETE [extracellular] + ADP [cytosol] + H+ [cytosol] + Pi [cytosol]
   Evidence: PMID 23104810

1532. Transport of 15(S)-HPETE, Diffusion
   15(S)-HPETE [extracellular] → 15(S)-HPETE [cytosol]
   Evidence: PMID 17494091, 17164132, 8593700

1533. Transport of 5-Amino-4-Oxopentanoate, Proton Symport, EC 3.1.1.4
   5-aminolevulinate [cytosol] + 2 H+ [cytosol] ⇌ 5-aminolevulinate [extracellular] + 2 H+ [extracellular]
   Genes: SLC15A1
   Evidence: PMID 19789362

1534. 5-Aminolevulinate Transport in via Proton Symport
   5-aminolevulinate [extracellular] + H+ [extracellular] → 5-aminolevulinate [cytosol] + H+ [cytosol]
   Genes: SLC15A1 or SLC36A1
   Evidence: PMID 19789362

1535. Transport of 11, 12-EET, FATP
   11,12-EET [cytosol] + ATP [cytosol] + H2O [cytosol] → 11,12-EET [extracellular] + ADP [cytosol] + H+ [cytosol] + Pi [cytosol]
   Evidence: PMID 23104810

1536. Transport of 11, 12-EET, Diffusion
   11,12-EET [extracellular] → 11,12-EET [cytosol]
   Evidence: PMID 17494091, 17164132, 8593700

1537. Transport of 14, 15-EET, Active Transport
   14,15-EET [cytosol] + ATP [cytosol] + H2O [cytosol] → 14,15-EET [extracellular] + ADP [cytosol] + H+ [cytosol] + Pi [cytosol]
   Evidence: PMID 9831619, 5555776, 23104810

1538. Transport of 14, 15-EET, Diffusion
   14,15-EET [extracellular] → 14,15-EET [cytosol]
   Evidence: PMID 17494091, 17164132, 8593700

1539. Transport of 12S-HHT, FATP
   12(S)-HHT [cytosol] + ATP [cytosol] + H2O [cytosol] → 12(S)-HHT [extracellular] + ADP [cytosol] + H+ [cytosol] + Pi [cytosol]
   Evidence: PMID 24653705, 9831619, 5555776, 23104810

1540. Transport of 12S-HHT by Diffusion
   12(S)-HHT [extracellular] → 12(S)-HHT [cytosol]
   Evidence: PMID 17494091, 17164132, 8593700

1541. Transport of 15-Hydroxy- (8Z, 11Z, 13E)-Eicosatrienoate, Active Transport
   15(S)-HETrE [cytosol] + ATP [cytosol] + H2O [cytosol] → 15(S)-HETrE [extracellular] + ADP [cytosol] + H+ [cytosol] + Pi [cytosol]
   Evidence: PMID 24653705, 9831619, 5555776, 23104810

1542. Transport of 15-Hydroxy- (8Z, 11Z, 13E)-Eicosatrienoate, Active
   15(S)-HETrE [extracellular] + ATP [cytosol] + H2O [cytosol] → 15(S)-HETrE [cytosol] + ADP [cytosol] + H+ [cytosol] + Pi [cytosol]
   Genes: SLC27A5 or SLC27A6 or SLC27A1 or SLC27A2 or SLC27A3 or SLC27A4
   Evidence: PMID 16868315, 17901542, 16357361, 17495600

1543. Transport of 15(S)-HEPE, Active Transport
   15(S)-HEPE [cytosol] + ATP [cytosol] + H2O [cytosol] → 15(S)-HEPE [extracellular] + ADP [cytosol] + H+ [cytosol] + Pi [cytosol]
   Evidence: PMID 24653705, 9831619, 5555776, 23104810

1544. Transport of 15(S)-HEPE, Diffusion
   15(S)-HEPE [extracellular] → 15(S)-HEPE [cytosol]
   Evidence: PMID 17494091, 17164132, 8593700

1545. Transport of 14, 15-DIHETE, Active Transport
   14,15-DiHETE [cytosol] + ATP [cytosol] + H2O [cytosol] → 14,15-DiHETE [extracellular] + ADP [cytosol] + H+ [cytosol] + Pi [cytosol]
   Evidence: PMID 24653705, 9831619, 5555776, 23104810

1546. Transport of 14, 15-DIHETE, Diffusion
   14,15-DiHETE [extracellular] → 14,15-DiHETE [cytosol]
   Evidence: PMID 17494091, 17164132, 8593700

1547. Transport of L-Normetanephrine
   normetanephrine [extracellular] ⇌ normetanephrine [cytosol]
   Evidence: PMID 24870542

1548. L-Normetanephrine Seceretion via Secretory Vesicle (ATP Driven)
   2 ATP [cytosol] + 2 H2O [cytosol] + 3 normetanephrine [cytosol] → 2 ADP [cytosol] + 2 H+ [cytosol] + 3 normetanephrine [extracellular] + 2 Pi [cytosol]
   Evidence: PMID 21749716

1549. N-Acetylneuraminate Proton Symport, EC 3.1.4.12
   H+ [extracellular] + N-acetylneuraminate [extracellular] → H+ [cytosol] + N-acetylneuraminate [cytosol]
   Evidence: PMID 21749716

1550. N-Acetylneuraminate Export
   N-acetylneuraminate [cytosol] → N-acetylneuraminate [extracellular]
   Evidence: PMID 25901891

1551. ABC-type xenobiotic transporter, EC 7.6.2.2, 7.6.2.1
   ATP [cytosol] + H2O [cytosol] + 1-Docosahexenoylglycerophosphocholine (Delta 4, 7, 10, 13, 16, 19), Sn1-Lpc (22:6) [cytosol] → ADP [cytosol] + H+ [cytosol] + Pi [cytosol] + 1-Docosahexenoylglycerophosphocholine (Delta 4, 7, 10, 13, 16, 19), Sn1-Lpc (22:6) [extracellular]
   Genes: ABCB4 or ATP8B1 or ATP8B2 or ABCA1 or ATP10A
   Evidence: PMID 9070263, 11355874, 25947375

1552. ABC-type xenobiotic transporter, EC 7.6.2.2, 7.6.2.1
   1-Docosahexenoylglycerophosphocholine (Delta 4, 7, 10, 13, 16, 19), Sn1-Lpc (22:6) [extracellular] → 1-Docosahexenoylglycerophosphocholine (Delta 4, 7, 10, 13, 16, 19), Sn1-Lpc (22:6) [cytosol]
   Evidence: PMID 10856719

1553. Transport of 2-Linoleoylglycerophosphocholine, EC 7.6.2.2, 7.6.2.1
   ATP [cytosol] + H2O [cytosol] + 2-Linoleoylglycerophosphocholine [cytosol] → ADP [cytosol] + H+ [cytosol] + Pi [cytosol] + 2-Linoleoylglycerophosphocholine [extracellular]
   Genes: ABCB4 or ATP8B1 or ATP8B2 or ABCA1 or ATP10A
   Evidence: PMID 9070263, 11355874, 25947375

1554. Transport of 2-Linoleoylglycerophosphocholine, Vescicular
   2-Linoleoylglycerophosphocholine [extracellular] → 2-Linoleoylglycerophosphocholine [cytosol]
   Evidence: PMID 10856719

1555. Transport of 2-Oleoylglycerophosphocholine, EC 7.6.2.2, 7.6.2.1
   ATP [cytosol] + H2O [cytosol] + 2-Oleoylglycerophosphocholine [cytosol] → ADP [cytosol] + H+ [cytosol] + Pi [cytosol] + 2-Oleoylglycerophosphocholine [extracellular]
   Genes: ABCB4 or ATP8B1 or ATP8B2 or ABCA1 or ATP10A
   Evidence: PMID 9070263, 11355874, 25947375

1556. Transport of 2-Oleoylglycerophosphocholine, Vescicular
   2-Oleoylglycerophosphocholine [extracellular] → 2-Oleoylglycerophosphocholine [cytosol]
   Evidence: PMID 10856719

1557. Transport of 2-Stearoylglycerophosphocholine, EC 7.6.2.2, 7.6.2.1
   ATP [cytosol] + H2O [cytosol] + 2-Stearoylglycerophosphocholine [cytosol] → ADP [cytosol] + H+ [cytosol] + Pi [cytosol] + 2-Stearoylglycerophosphocholine [extracellular]
   Genes: ABCB4 or ATP8B1 or ATP8B2 or ABCA1 or ATP10A
   Evidence: PMID 9070263, 11355874, 25947375

1558. Transport of 2-Stearoylglycerophosphocholine, Vescicular
   2-Stearoylglycerophosphocholine [extracellular] → 2-Stearoylglycerophosphocholine [cytosol]
   Evidence: PMID 10856719

1559. Transport of 1-Arachidonoyl-Glycero-3-Phosphocholine, EC 7.6.2.2, 7.6.2.1
   ATP [cytosol] + H2O [cytosol] + 1-Arachidonoyl-Glycero-3-Phosphocholine [cytosol] → ADP [cytosol] + H+ [cytosol] + Pi [cytosol] + 1-Arachidonoyl-Glycero-3-Phosphocholine [extracellular]
   Genes: ABCB4 or ATP8B1 or ATP8B2 or ABCA1 or ATP10A
   Evidence: PMID 9070263, 11355874, 25947375

1560. Transport of 1-Arachidonoyl-Glycero-3-Phosphocholine, Vescicular
   1-Arachidonoyl-Glycero-3-Phosphocholine [extracellular] → 1-Arachidonoyl-Glycero-3-Phosphocholine [cytosol]
   Evidence: PMID 10856719

1561. Transport of 1-Docosahexaenoylglycerophosphocholine, EC 7.6.2.2, 7.6.2.1
   ATP [cytosol] + H2O [cytosol] + 1-Docosahexaenoylglycerophosphocholine [cytosol] → ADP [cytosol] + H+ [cytosol] + Pi [cytosol] + 1-Docosahexaenoylglycerophosphocholine [extracellular]
   Genes: ABCB4 or ATP8B1 or ATP8B2 or ABCA1 or ATP10A
   Evidence: PMID 9070263, 11355874, 25947375

1562. Transport of 1-Docosahexaenoylglycerophosphocholine, Vescicular
   1-Docosahexaenoylglycerophosphocholine [extracellular] → 1-Docosahexaenoylglycerophosphocholine [cytosol]
   Evidence: PMID 10856719

1563. Transport of 1-Eicosadienoylglycerophosphocholine (Delta 11, 14), EC 7.6.2.2, 7.6.2.1
   ATP [cytosol] + H2O [cytosol] + 1-Eicosadienoylglycerophosphocholine (Delta 11,14) [cytosol] → ADP [cytosol] + H+ [cytosol] + Pi [cytosol] + 1-Eicosadienoylglycerophosphocholine (Delta 11,14) [extracellular]
   Genes: ABCB4 or ATP8B1 or ATP8B2 or ABCA1 or ATP10A
   Evidence: PMID 9070263, 11355874, 25947375

1564. Transport of 1-Eicosadienoylglycerophosphocholine (Delta 11, 14), Vescicular
   1-Eicosadienoylglycerophosphocholine (Delta 11,14) [extracellular] → 1-Eicosadienoylglycerophosphocholine (Delta 11,14) [cytosol]
   Evidence: PMID 10856719

1565. Transport of 1-Eicosatrienoylglycerophosphocholine (Delta 11, 14, 17), EC 7.6.2.2, 7.6.2.1
   ATP [cytosol] + H2O [cytosol] + 1-Eicosatrienoylglycerophosphocholine (Delta 11, 14, 17) [cytosol] → ADP [cytosol] + H+ [cytosol] + Pi [cytosol] + 1-Eicosatrienoylglycerophosphocholine (Delta 11, 14, 17) [extracellular]
   Genes: ABCB4 or ATP8B1 or ATP8B2 or ABCA1 or ATP10A
   Evidence: PMID 9070263, 11355874, 25947375

1566. transport of 1-Eicosatrienoylglycerophosphocholine (cytosol to extracellular)
   1-Eicosatrienoylglycerophosphocholine (Delta 11, 14, 17) [extracellular] → 1-Eicosatrienoylglycerophosphocholine (Delta 11, 14, 17) [cytosol]
   Evidence: PMID 10856719

1567. Transport of 1-Heptadecanoylglycerophosphocholine, EC 7.6.2.2, 7.6.2.1
   ATP [cytosol] + H2O [cytosol] + 1-Heptadecanoylglycerophosphocholine [cytosol] → ADP [cytosol] + H+ [cytosol] + Pi [cytosol] + 1-Heptadecanoylglycerophosphocholine [extracellular]
   Genes: ABCB4 or ATP8B1 or ATP8B2 or ABCA1 or ATP10A
   Evidence: PMID 9070263, 11355874, 25947375

1568. Transport of 1-Heptadecanoylglycerophosphocholine, Vescicular
   1-Heptadecanoylglycerophosphocholine [extracellular] → 1-Heptadecanoylglycerophosphocholine [cytosol]
   Evidence: PMID 10856719

1569. Transport of 1-Linoleoylglycerophosphocholine (Delta 9, 12), EC 7.6.2.2, 7.6.2.1
   ATP [cytosol] + H2O [cytosol] + 1-Linoleoylglycerophosphocholine (Delta 9,12) [cytosol] → ADP [cytosol] + H+ [cytosol] + Pi [cytosol] + 1-Linoleoylglycerophosphocholine (Delta 9,12) [extracellular]
   Genes: ABCB4 or ATP8B1 or ATP8B2 or ABCA1 or ATP10A
   Evidence: PMID 9070263, 11355874, 25947375

1570. Transport of 1-Linoleoylglycerophosphocholine (Delta 9, 12), Vescicular, EC 7.6.2.2, 7.6.2.1
   1-Linoleoylglycerophosphocholine (Delta 9,12) [extracellular] → 1-Linoleoylglycerophosphocholine (Delta 9,12) [cytosol]
   Evidence: PMID 10856719

1571. Transport of 1-Myristoylglycerophosphocholine, EC 7.6.2.2, 7.6.2.1
   ATP [cytosol] + H2O [cytosol] + 1-Myristoylglycerophosphocholine [cytosol] → ADP [cytosol] + H+ [cytosol] + Pi [cytosol] + 1-Myristoylglycerophosphocholine [extracellular]
   Genes: ABCB4 or ATP8B1 or ATP8B2 or ABCA1 or ATP10A
   Evidence: PMID 9070263, 11355874, 25947375

1572. Transport of 1-Myristoylglycerophosphocholine, Vescicular
   1-Myristoylglycerophosphocholine [extracellular] → 1-Myristoylglycerophosphocholine [cytosol]
   Evidence: PMID 10856719

1573. Transport of 1-Pentadecanoylglycerophosphocholine, Sn1-Lpc (15:0), EC 7.6.2.2, 7.6.2.1
   ATP [cytosol] + H2O [cytosol] + 1-Pentadecanoylglycerophosphocholine, Sn1-Lpc (15:0) [cytosol] → ADP [cytosol] + H+ [cytosol] + Pi [cytosol] + 1-Pentadecanoylglycerophosphocholine, Sn1-Lpc (15:0) [extracellular]
   Genes: ABCB4 or ATP8B1 or ATP8B2 or ABCA1 or ATP10A
   Evidence: PMID 9070263, 11355874, 25947375

1574. Transport of 1-Pentadecanoylglycerophosphocholine, Sn1-Lpc (15:0), Vescicular
   1-Pentadecanoylglycerophosphocholine, Sn1-Lpc (15:0) [extracellular] → 1-Pentadecanoylglycerophosphocholine, Sn1-Lpc (15:0) [cytosol]
   Evidence: PMID 10856719

1575. transport of 1-Octadeca-Trienoylglycerophosphocholine (cytosol to extracellular), EC 7.6.2.2, 7.6.2.1
   ATP [cytosol] + H2O [cytosol] + 1-Octadeca-Trienoylglycerophosphocholine, Sn1-Lpc (18:3, Delta 9, 12, 15) [cytosol] → ADP [cytosol] + H+ [cytosol] + Pi [cytosol] + 1-Octadeca-Trienoylglycerophosphocholine, Sn1-Lpc (18:3, Delta 9, 12, 15) [extracellular]
   Genes: ABCB4 or ATP8B1 or ATP8B2 or ABCA1 or ATP10A
   Evidence: PMID 9070263, 11355874, 25947375

1576. transport of 1-Octadeca-Trienoylglycerophosphocholine (cytosol to extracellular)
   1-Octadeca-Trienoylglycerophosphocholine, Sn1-Lpc (18:3, Delta 9, 12, 15) [extracellular] → 1-Octadeca-Trienoylglycerophosphocholine, Sn1-Lpc (18:3, Delta 9, 12, 15) [cytosol]
   Evidence: PMID 10856719

1577. transport of 1-Octadeca-Trienoylglycerophosphocholine (cytosol to extracellular), EC 7.6.2.2, 7.6.2.1
   ATP [cytosol] + H2O [cytosol] + 1-Octadeca-Trienoylglycerophosphocholine, Sn1-Lpc (18:3, Delta 6, 9, 12) [cytosol] → ADP [cytosol] + H+ [cytosol] + Pi [cytosol] + 1-Octadeca-Trienoylglycerophosphocholine, Sn1-Lpc (18:3, Delta 6, 9, 12) [extracellular]
   Genes: ABCB4 or ATP8B1 or ATP8B2 or ABCA1 or ATP10A
   Evidence: PMID 9070263, 11355874, 25947375

1578. transport of 1-Octadeca-Trienoylglycerophosphocholine (cytosol to extracellular)
   1-Octadeca-Trienoylglycerophosphocholine, Sn1-Lpc (18:3, Delta 6, 9, 12) [extracellular] → 1-Octadeca-Trienoylglycerophosphocholine, Sn1-Lpc (18:3, Delta 6, 9, 12) [cytosol]
   Evidence: PMID 10856719

1579. Transport of 1-NoNADecanoylglycerophosphocholine, Sn1-Lpc (19:0), EC 7.6.2.2, 7.6.2.1
   ATP [cytosol] + H2O [cytosol] + 1-Nonadecanoylglycerophosphocholine, Sn1-Lpc (19:0) [cytosol] → ADP [cytosol] + H+ [cytosol] + Pi [cytosol] + 1-Nonadecanoylglycerophosphocholine, Sn1-Lpc (19:0) [extracellular]
   Genes: ABCB4 or ATP8B1 or ATP8B2 or ABCA1 or ATP10A
   Evidence: PMID 9070263, 11355874, 25947375

1580. Transport of 1-NoNADecanoylglycerophosphocholine, Sn1-Lpc (19:0), Vescicular, EC 7.6.2.2, 7.6.2.1
   1-Nonadecanoylglycerophosphocholine, Sn1-Lpc (19:0) [extracellular] → 1-Nonadecanoylglycerophosphocholine, Sn1-Lpc (19:0) [cytosol]
   Evidence: PMID 10856719

1581. Transport of 1-Eicosenoylglycerophosphocholine (Delta 11) , Sn1-Lpc (20:1), EC 7.6.2.2, 7.6.2.1
   ATP [cytosol] + H2O [cytosol] + 1-Eicosenoylglycerophosphocholine (Delta 11) ,Sn1-Lpc (20:1) [cytosol] → ADP [cytosol] + H+ [cytosol] + Pi [cytosol] + 1-Eicosenoylglycerophosphocholine (Delta 11) ,Sn1-Lpc (20:1) [extracellular]
   Genes: ABCB4 or ATP8B1 or ATP8B2 or ABCA1 or ATP10A
   Evidence: PMID 9070263, 11355874, 25947375

1582. transport of 1-Eicosenoylglycerophosphocholine... (cytosol to extracellular), EC 7.6.2.2, 7.6.2.1
   1-Eicosenoylglycerophosphocholine (Delta 11) ,Sn1-Lpc (20:1) [extracellular] → 1-Eicosenoylglycerophosphocholine (Delta 11) ,Sn1-Lpc (20:1) [cytosol]
   Evidence: PMID 10856719

1583. ABC-type xenobiotic transporter, EC 7.6.2.2, 7.6.2.1
   ATP [cytosol] + H2O [cytosol] + 1-Dihomo-Linolenoylglycerophosphocholine (20:3, Delta 8, 11, 14), Lysopc A C20:3 [cytosol] → ADP [cytosol] + H+ [cytosol] + Pi [cytosol] + 1-Dihomo-Linolenoylglycerophosphocholine (20:3, Delta 8, 11, 14), Lysopc A C20:3 [extracellular]
   Genes: ABCB4 or ATP8B1 or ATP8B2 or ABCA1 or ATP10A
   Evidence: PMID 9070263, 11355874, 25947375

1584. ABC-type xenobiotic transporter, EC 7.6.2.2, 7.6.2.1
   1-Dihomo-Linolenoylglycerophosphocholine (20:3, Delta 8, 11, 14), Lysopc A C20:3 [extracellular] → 1-Dihomo-Linolenoylglycerophosphocholine (20:3, Delta 8, 11, 14), Lysopc A C20:3 [cytosol]
   Evidence: PMID 10856719

1585. transport of 1-Eicosatetraenoylglycerophosphocholine... (cytosol to extracellular), EC 7.6.2.2, 7.6.2.1
   ATP [cytosol] + H2O [cytosol] + 1-Eicosatetraenoylglycerophosphocholine (Delta 8, 11, 14, 17), Sn1-Lpc (20:4) [cytosol] → ADP [cytosol] + H+ [cytosol] + Pi [cytosol] + 1-Eicosatetraenoylglycerophosphocholine (Delta 8, 11, 14, 17), Sn1-Lpc (20:4) [extracellular]
   Genes: ABCB4 or ATP8B1 or ATP8B2 or ABCA1 or ATP10A
   Evidence: PMID 9070263, 11355874, 25947375

1586. ABC-type xenobiotic transporter, EC 7.6.2.2, 7.6.2.1
   1-Eicosatetraenoylglycerophosphocholine (Delta 8, 11, 14, 17), Sn1-Lpc (20:4) [extracellular] → 1-Eicosatetraenoylglycerophosphocholine (Delta 8, 11, 14, 17), Sn1-Lpc (20:4) [cytosol]
   Evidence: PMID 10856719

1587. ABC-type xenobiotic transporter, EC 7.6.2.2, 7.6.2.1
   ATP [cytosol] + H2O [cytosol] + 1-Eicosapentenoylglycerophosphocholine (Delta 5, 8, 11, 14, 17), Sn1-Lpc (20:5) [cytosol] → ADP [cytosol] + H+ [cytosol] + Pi [cytosol] + 1-Eicosapentenoylglycerophosphocholine (Delta 5, 8, 11, 14, 17), Sn1-Lpc (20:5) [extracellular]
   Genes: ABCB4 or ATP8B1 or ATP8B2 or ABCA1 or ATP10A
   Evidence: PMID 9070263, 11355874, 25947375

1588. ABC-type xenobiotic transporter, EC 7.6.2.2, 7.6.2.1
   1-Eicosapentenoylglycerophosphocholine (Delta 5, 8, 11, 14, 17), Sn1-Lpc (20:5) [extracellular] → 1-Eicosapentenoylglycerophosphocholine (Delta 5, 8, 11, 14, 17), Sn1-Lpc (20:5) [cytosol]
   Evidence: PMID 10856719

1589. transport of 1-Docosatetraenoylglycerophosphocholine... (cytosol to extracellular), EC 7.6.2.2, 7.6.2.1
   ATP [cytosol] + H2O [cytosol] + 1-Docosatetraenoylglycerophosphocholine (Delta 7, 10, 13, 16), Sn1-Lpc (22:4) [cytosol] → ADP [cytosol] + H+ [cytosol] + Pi [cytosol] + 1-Docosatetraenoylglycerophosphocholine (Delta 7, 10, 13, 16), Sn1-Lpc (22:4) [extracellular]
   Genes: ABCB4 or ATP8B1 or ATP8B2 or ABCA1 or ATP10A
   Evidence: PMID 9070263, 11355874, 25947375

1590. ABC-type xenobiotic transporter, EC 7.6.2.2, 7.6.2.1
   1-Docosatetraenoylglycerophosphocholine (Delta 7, 10, 13, 16), Sn1-Lpc (22:4) [extracellular] → 1-Docosatetraenoylglycerophosphocholine (Delta 7, 10, 13, 16), Sn1-Lpc (22:4) [cytosol]
   Evidence: PMID 10856719

1591. ABC-type xenobiotic transporter, EC 7.6.2.2, 7.6.2.1
   ATP [cytosol] + H2O [cytosol] + 1-Docosapentenoylglycerophosphocholine (Delta 7, 10, 13, 16, 19), Sn1-Lpc (22:5)-W3 [cytosol] → ADP [cytosol] + H+ [cytosol] + Pi [cytosol] + 1-Docosapentenoylglycerophosphocholine (Delta 7, 10, 13, 16, 19), Sn1-Lpc (22:5)-W3 [extracellular]
   Genes: ABCB4 or ATP8B1 or ATP8B2 or ABCA1 or ATP10A
   Evidence: PMID 9070263, 11355874, 25947375

1592. ABC-type xenobiotic transporter, EC 7.6.2.2, 7.6.2.1
   1-Docosapentenoylglycerophosphocholine (Delta 7, 10, 13, 16, 19), Sn1-Lpc (22:5)-W3 [extracellular] → 1-Docosapentenoylglycerophosphocholine (Delta 7, 10, 13, 16, 19), Sn1-Lpc (22:5)-W3 [cytosol]
   Evidence: PMID 10856719

1593. ABC-type xenobiotic transporter, EC 7.6.2.2, 7.6.2.1
   ATP [cytosol] + H2O [cytosol] + 1-Docosapentenoylglycerophosphocholine (Delta 4, 7, 10, 13, 16), Sn1-Lpc (22:5)-W6 [cytosol] → ADP [cytosol] + H+ [cytosol] + Pi [cytosol] + 1-Docosapentenoylglycerophosphocholine (Delta 4, 7, 10, 13, 16), Sn1-Lpc (22:5)-W6 [extracellular]
   Genes: ABCB4 or ATP8B1 or ATP8B2 or ABCA1 or ATP10A
   Evidence: PMID 9070263, 11355874, 25947375

1594. ABC-type xenobiotic transporter, EC 7.6.2.2, 7.6.2.1
   1-Docosapentenoylglycerophosphocholine (Delta 4, 7, 10, 13, 16), Sn1-Lpc (22:5)-W6 [extracellular] → 1-Docosapentenoylglycerophosphocholine (Delta 4, 7, 10, 13, 16), Sn1-Lpc (22:5)-W6 [cytosol]
   Evidence: PMID 10856719

1595. Transport of 1-Lignocericylglycerophosphocholine (24:0), Lysopc A C24, EC 7.6.2.2, 7.6.2.1
   ATP [cytosol] + H2O [cytosol] + 1-Lignocericylglycerophosphocholine (24:0), Lysopc A C24 [cytosol] → ADP [cytosol] + H+ [cytosol] + Pi [cytosol] + 1-Lignocericylglycerophosphocholine (24:0), Lysopc A C24 [extracellular]
   Genes: ABCB4 or ATP8B1 or ATP8B2 or ABCA1 or ATP10A
   Evidence: PMID 9070263, 11355874, 25947375

1596. transport of 1-Lignocericylglycerophosphocholine (cytosol to extracellular), EC 7.6.2.2, 7.6.2.1
   1-Lignocericylglycerophosphocholine (24:0), Lysopc A C24 [extracellular] → 1-Lignocericylglycerophosphocholine (24:0), Lysopc A C24 [cytosol]
   Evidence: PMID 10856719

1597. Transport of 1-Oleoylglycerophosphocholine (Delta 9), EC 7.6.2.2, 7.6.2.1
   ATP [cytosol] + H2O [cytosol] + 1-Oleoylglycerophosphocholine (Delta 9) [cytosol] → ADP [cytosol] + H+ [cytosol] + Pi [cytosol] + 1-Oleoylglycerophosphocholine (Delta 9) [extracellular]
   Genes: ABCB4 or ATP8B1 or ATP8B2 or ABCA1 or ATP10A
   Evidence: PMID 9070263, 11355874, 25947375

1598. Transport of 1-Oleoylglycerophosphocholine (Delta 9), Vescicular, EC 7.6.2.2, 7.6.2.1
   1-Oleoylglycerophosphocholine (Delta 9) [extracellular] → 1-Oleoylglycerophosphocholine (Delta 9) [cytosol]
   Evidence: PMID 10856719

1599. Transport of 1-Palmitoleoylglycerophosphocholine (Delta 9), EC 7.6.2.2, 7.6.2.1
   ATP [cytosol] + H2O [cytosol] + 1-Palmitoleoylglycerophosphocholine (Delta 9) [cytosol] → ADP [cytosol] + H+ [cytosol] + Pi [cytosol] + 1-Palmitoleoylglycerophosphocholine (Delta 9) [extracellular]
   Genes: ABCB4 or ATP8B1 or ATP8B2 or ABCA1 or ATP10A
   Evidence: PMID 9070263, 11355874, 25947375

1600. Transport of 1-Palmitoleoylglycerophosphocholine (Delta 9), Vescicular, EC 7.6.2.2, 7.6.2.1
   1-Palmitoleoylglycerophosphocholine (Delta 9) [extracellular] → 1-Palmitoleoylglycerophosphocholine (Delta 9) [cytosol]
   Evidence: PMID 10856719

1601. Transport of 1-Stearoylglycerophosphocholine, EC 7.6.2.2, 7.6.2.1
   ATP [cytosol] + H2O [cytosol] + 1-Stearoylglycerophosphocholine [cytosol] → ADP [cytosol] + H+ [cytosol] + Pi [cytosol] + 1-Stearoylglycerophosphocholine [extracellular]
   Genes: ABCB4 or ATP8B1 or ATP8B2 or ABCA1 or ATP10A
   Evidence: PMID 9070263, 11355874, 25947375

1602. Transport of 1-Stearoylglycerophosphocholine, Vescicular, EC 7.6.2.2, 7.6.2.1
   1-Stearoylglycerophosphocholine [extracellular] → 1-Stearoylglycerophosphocholine [cytosol]
   Evidence: PMID 10856719

1603. Transport of 1-Didecanoylglycerophosphoethanolamine (C12:0 Pe), EC 7.6.2.1
   ATP [cytosol] + H2O [cytosol] + 1-Didecanoylglycerophosphoethanolamine (C12:0 Pe) [cytosol] → ADP [cytosol] + H+ [cytosol] + Pi [cytosol] + 1-Didecanoylglycerophosphoethanolamine (C12:0 Pe) [extracellular]
   Genes: ATP11A or ATP11C
   Evidence: PMID 25947375

1604. Transport of 1-Didecanoylglycerophosphoethanolamine (C12:0 Pe), Vescicular, EC 7.6.2.2, 7.6.2.1
   1-Didecanoylglycerophosphoethanolamine (C12:0 Pe) [extracellular] → 1-Didecanoylglycerophosphoethanolamine (C12:0 Pe) [cytosol]
   Evidence: PMID 10856719

1605. Transport of 1-Tridecanoylglycerophosphoethanolamine (C13:0 Pe), EC 7.6.2.1
   ATP [cytosol] + H2O [cytosol] + 1-Tridecanoylglycerophosphoethanolamine (C13:0 Pe) [cytosol] → ADP [cytosol] + H+ [cytosol] + Pi [cytosol] + 1-Tridecanoylglycerophosphoethanolamine (C13:0 Pe) [extracellular]
   Genes: ATP11A or ATP11C
   Evidence: PMID 25947375

1606. Transport of 1-Tridecanoylglycerophosphoethanolamine (C13:0 Pe), Vescicular, EC 7.6.2.2, 7.6.2.1
   1-Tridecanoylglycerophosphoethanolamine (C13:0 Pe) [extracellular] → 1-Tridecanoylglycerophosphoethanolamine (C13:0 Pe) [cytosol]
   Evidence: PMID 10856719

1607. Transport of 1-Myristoylglycerophosphoethanolamine (C14:0 Pe), EC 7.6.2.1
   ATP [cytosol] + H2O [cytosol] + 1-Myristoylglycerophosphoethanolamine (C14:0 Pe) [cytosol] → ADP [cytosol] + H+ [cytosol] + Pi [cytosol] + 1-Myristoylglycerophosphoethanolamine (C14:0 Pe) [extracellular]
   Genes: ATP11A or ATP11C
   Evidence: PMID 25947375

1608. Transport of 1-Myristoylglycerophosphoethanolamine (C14:0 Pe), Vescicular, EC 7.6.2.2, 7.6.2.1
   1-Myristoylglycerophosphoethanolamine (C14:0 Pe) [extracellular] → 1-Myristoylglycerophosphoethanolamine (C14:0 Pe) [cytosol]
   Evidence: PMID 10856719

1609. Transport of 1-Pentadecanoylglycerophosphoethanolamine (C15:0 Pe), EC 7.6.2.1
   ATP [cytosol] + H2O [cytosol] + 1-Pentadecanoylglycerophosphoethanolamine (C15:0 Pe) [cytosol] → ADP [cytosol] + H+ [cytosol] + Pi [cytosol] + 1-Pentadecanoylglycerophosphoethanolamine (C15:0 Pe) [extracellular]
   Genes: ATP11A or ATP11C
   Evidence: PMID 25947375

1610. Transport of 1-Pentadecanoylglycerophosphoethanolamine (C15:0 Pe), Vescicular, EC 7.6.2.2, 7.6.2.1
   1-Pentadecanoylglycerophosphoethanolamine (C15:0 Pe) [extracellular] → 1-Pentadecanoylglycerophosphoethanolamine (C15:0 Pe) [cytosol]
   Evidence: PMID 10856719

1611. Transport of 1-Hexadecenoylglycerophosphoethanolamine (C16:1 Pe, Delta 9), EC 7.6.2.1
   ATP [cytosol] + H2O [cytosol] + 1-Hexadecenoylglycerophosphoethanolamine (C16:1 Pe, Delta 9) [cytosol] → ADP [cytosol] + H+ [cytosol] + Pi [cytosol] + 1-Hexadecenoylglycerophosphoethanolamine (C16:1 Pe, Delta 9) [extracellular]
   Genes: ATP11A or ATP11C
   Evidence: PMID 25947375

1612. transport of 1-Hexadecenoylglycerophosphoethanolamine (cytosol to extracellular), EC 7.6.2.2, 7.6.2.1
   1-Hexadecenoylglycerophosphoethanolamine (C16:1 Pe, Delta 9) [extracellular] → 1-Hexadecenoylglycerophosphoethanolamine (C16:1 Pe, Delta 9) [cytosol]
   Evidence: PMID 10856719

1613. Transport of 1-Heptadecanoylglycerophosphoethanolamine (C17:0 Pe), EC 7.6.2.1
   ATP [cytosol] + H2O [cytosol] + 1-Heptadecanoylglycerophosphoethanolamine (C17:0 Pe) [cytosol] → ADP [cytosol] + H+ [cytosol] + Pi [cytosol] + 1-Heptadecanoylglycerophosphoethanolamine (C17:0 Pe) [extracellular]
   Genes: ATP11A or ATP11C
   Evidence: PMID 25947375

1614. Transport of 1-Heptadecanoylglycerophosphoethanolamine (C17:0 Pe), Vescicular, EC 7.6.2.2, 7.6.2.1
   1-Heptadecanoylglycerophosphoethanolamine (C17:0 Pe) [extracellular] → 1-Heptadecanoylglycerophosphoethanolamine (C17:0 Pe) [cytosol]
   Evidence: PMID 10856719

1615. 1-Eicosatrienoylglycerophosphoethanolamine (Delta 11, 14, 17), Lpe (20:3), EC 7.6.2.1
   ATP [cytosol] + H2O [cytosol] + 1-Eicosatrienoylglycerophosphoethanolamine (Delta 11, 14, 17), Lpe (20:3) [cytosol] → ADP [cytosol] + H+ [cytosol] + Pi [cytosol] + 1-Eicosatrienoylglycerophosphoethanolamine (Delta 11, 14, 17), Lpe (20:3) [extracellular]
   Genes: ATP11A or ATP11C
   Evidence: PMID 25947375

1616. transport of 1-Eicosatrienoylglycerophosphoethanolami... (cytosol to extracellular), EC 7.6.2.2, 7.6.2.1
   1-Eicosatrienoylglycerophosphoethanolamine (Delta 11, 14, 17), Lpe (20:3) [extracellular] → 1-Eicosatrienoylglycerophosphoethanolamine (Delta 11, 14, 17), Lpe (20:3) [cytosol]
   Evidence: PMID 10856719

1617. transport of 1-Docosahexenoylglyceroethanolamine... (cytosol to extracellular), EC 7.6.2.1
   ATP [cytosol] + H2O [cytosol] + 1-Docosahexenoylglyceroethanolamine (Delta 4, 7, 10, 13, 16, 19), Lpe (22:6) [cytosol] → ADP [cytosol] + H+ [cytosol] + Pi [cytosol] + 1-Docosahexenoylglyceroethanolamine (Delta 4, 7, 10, 13, 16, 19), Lpe (22:6) [extracellular]
   Genes: ATP11A or ATP11C
   Evidence: PMID 25947375

1618. ABC-type xenobiotic transporter, EC 7.6.2.2, 7.6.2.1
   1-Docosahexenoylglyceroethanolamine (Delta 4, 7, 10, 13, 16, 19), Lpe (22:6) [extracellular] → 1-Docosahexenoylglyceroethanolamine (Delta 4, 7, 10, 13, 16, 19), Lpe (22:6) [cytosol]
   Evidence: PMID 10856719

1619. Transport of 2-Linoleoylglycerophosphoethanolamine, EC 7.6.2.1
   ATP [cytosol] + H2O [cytosol] + 2-Linoleoylglycerophosphoethanolamine [cytosol] → ADP [cytosol] + H+ [cytosol] + Pi [cytosol] + 2-Linoleoylglycerophosphoethanolamine [extracellular]
   Genes: ATP11A or ATP11C
   Evidence: PMID 25947375

1620. Transport of 2-Linoleoylglycerophosphoethanolamine, Vescicular, EC 7.6.2.2, 7.6.2.1
   2-Linoleoylglycerophosphoethanolamine [extracellular] → 2-Linoleoylglycerophosphoethanolamine [cytosol]
   Evidence: PMID 10856719

1621. Transport of 1-Arachidonoyl-Sn-Glycero-3-Phosphoethanolamine, EC 7.6.2.1
   ATP [cytosol] + H2O [cytosol] + 1-Arachidonoyl-Sn-Glycero-3-Phosphoethanolamine [cytosol] → ADP [cytosol] + H+ [cytosol] + Pi [cytosol] + 1-Arachidonoyl-Sn-Glycero-3-Phosphoethanolamine [extracellular]
   Genes: ATP11A or ATP11C
   Evidence: PMID 25947375

1622. Transport of 1-Arachidonoyl-Sn-Glycero-3-Phosphoethanolamine, Vescicular, EC 7.6.2.2, 7.6.2.1
   1-Arachidonoyl-Sn-Glycero-3-Phosphoethanolamine [extracellular] → 1-Arachidonoyl-Sn-Glycero-3-Phosphoethanolamine [cytosol]
   Evidence: PMID 10856719

1623. Transport of 1-Dihomo-Linolenoylglycerophosphoethanolamine (20:3, Delta 8, 11, 14), EC 7.6.2.1
   ATP [cytosol] + H2O [cytosol] + 1-Dihomo-Linolenoylglycerophosphoethanolamine (20:3, Delta 8, 11, 14) [cytosol] → ADP [cytosol] + H+ [cytosol] + Pi [cytosol] + 1-Dihomo-Linolenoylglycerophosphoethanolamine (20:3, Delta 8, 11, 14) [extracellular]
   Genes: ATP11A or ATP11C
   Evidence: PMID 25947375

1624. ABC-type xenobiotic transporter, EC 7.6.2.2, 7.6.2.1
   1-Dihomo-Linolenoylglycerophosphoethanolamine (20:3, Delta 8, 11, 14) [extracellular] → 1-Dihomo-Linolenoylglycerophosphoethanolamine (20:3, Delta 8, 11, 14) [cytosol]
   Evidence: PMID 10856719

1625. Transport of 1-Linoleoylglycerophosphoethanolamine (Delta 9, 12), EC 7.6.2.1
   ATP [cytosol] + H2O [cytosol] + 1-Linoleoylglycerophosphoethanolamine (Delta 9,12) [cytosol] → ADP [cytosol] + H+ [cytosol] + Pi [cytosol] + 1-Linoleoylglycerophosphoethanolamine (Delta 9,12) [extracellular]
   Genes: ATP11A or ATP11C
   Evidence: PMID 25947375

1626. Transport of 1-Linoleoylglycerophosphoethanolamine (Delta 9, 12), Vescicular, EC 7.6.2.2, 7.6.2.1
   1-Linoleoylglycerophosphoethanolamine (Delta 9,12) [extracellular] → 1-Linoleoylglycerophosphoethanolamine (Delta 9,12) [cytosol]
   Evidence: PMID 10856719

1627. Transport of 1-Palmitoylglycerophosphoethanolamine, EC 7.6.2.1
   ATP [cytosol] + H2O [cytosol] + 1-Palmitoylglycerophosphoethanolamine [cytosol] → ADP [cytosol] + H+ [cytosol] + Pi [cytosol] + 1-Palmitoylglycerophosphoethanolamine [extracellular]
   Genes: ATP11A or ATP11C
   Evidence: PMID 25947375

1628. Transport of 1-Palmitoylglycerophosphoethanolamine, Vescicular, EC 7.6.2.1
   1-Palmitoylglycerophosphoethanolamine [extracellular] → 1-Palmitoylglycerophosphoethanolamine [cytosol]
   Evidence: PMID 10856719

1629. Transport of 1-Oleoylglycerophosphoethanolamine (Delta 9), EC 7.6.2.1
   ATP [cytosol] + H2O [cytosol] + 1-Oleoylglycerophosphoethanolamine (Delta 9) [cytosol] → ADP [cytosol] + H+ [cytosol] + Pi [cytosol] + 1-Oleoylglycerophosphoethanolamine (Delta 9) [extracellular]
   Genes: ATP11A or ATP11C
   Evidence: PMID 25947375

1630. Transport of 1-Oleoylglycerophosphoethanolamine (Delta 9), Vescicular, EC 7.6.2.1
   1-Oleoylglycerophosphoethanolamine (Delta 9) [extracellular] → 1-Oleoylglycerophosphoethanolamine (Delta 9) [cytosol]
   Evidence: PMID 10856719

1631. Transport of 1-Palmitoylglycerophosphocholine, EC 7.6.2.2, 7.6.2.1
   ATP [cytosol] + H2O [cytosol] + 1-Palmitoylglycerophosphocholine [cytosol] → ADP [cytosol] + H+ [cytosol] + Pi [cytosol] + 1-Palmitoylglycerophosphocholine [extracellular]
   Genes: ABCB4 or ATP8B1 or ATP8B2 or ABCA1 or ATP10A
   Evidence: PMID 9070263, 11355874, 25947375

1632. Transport of 1-Palmitoylglycerophosphocholine, Vescicular, EC 7.6.2.2, 7.6.2.1
   1-Palmitoylglycerophosphocholine [extracellular] → 1-Palmitoylglycerophosphocholine [cytosol]
   Evidence: PMID 10856719

1633. Transport of 1-Stearoylglycerophosphoethanolamine, EC 7.6.2.1
   ATP [cytosol] + H2O [cytosol] + 1-Stearoylglycerophosphoethanolamine [cytosol] → ADP [cytosol] + H+ [cytosol] + Pi [cytosol] + 1-Stearoylglycerophosphoethanolamine [extracellular]
   Genes: ATP11A or ATP11C
   Evidence: PMID 25947375

1634. Transport of 1-Stearoylglycerophosphoethanolamine, Vescicular, EC 7.6.2.1
   1-Stearoylglycerophosphoethanolamine [extracellular] → 1-Stearoylglycerophosphoethanolamine [cytosol]
   Evidence: PMID 10856719

1635. Facilitated Diffusion via Aquaporin into Extracellular Space, EC 7.6.2.2
   methylamine [cytosol] ⇌ methylamine [extracellular]
   Genes: AQP8
   Evidence: PMID 15948717

1636. Rh (methylamine)
   H+ [cytosol] + methylamine [extracellular] ⇌ H+ [extracellular] + methylamine [cytosol]
   Genes: RHBG or RHCG

1637. Uptake via Octn2 Transporter into Extracellular Space
   hexadecenoylcarnitine(9) [extracellular] + Na+ [extracellular] → hexadecenoylcarnitine(9) [cytosol] + Na+ [cytosol]
   Genes: SLC1A5 or SLC22A5
   Evidence: PMID 9685390, 11306651

1638. Passive Diffusion into Extracellular Space
   hexadecenoylcarnitine(9) [cytosol] ⇌ hexadecenoylcarnitine(9) [extracellular]
   Evidence: PMID 26037250

1639. Vesicle Transport of Glucosylceramide from Golgi to Extracellular
   glucosylceramide pool [Golgi apparatus] → glucosylceramide pool [extracellular]

1640. Endocytosis of Glucosylceramide
   ATP [Golgi apparatus] + glucosylceramide pool [extracellular] + H2O [Golgi apparatus] → ADP [Golgi apparatus] + glucosylceramide pool [Golgi apparatus] + H+ [Golgi apparatus] + Pi [Golgi apparatus]

1641. Endocytosis of Glucosylceramide
   ATP [lysosome] + glucosylceramide pool [extracellular] + H2O [lysosome] → ADP [lysosome] + glucosylceramide pool [lysosome] + H+ [lysosome] + Pi [lysosome]

Boundary reactions, extracellular, both ways: 1-organyl-2-lyso-sn-glycero-3-phosphocholine.